One subsystem of bin34_IDBA_re-assembly_contigs.fa_assembly.RAST.mdl (vicru93/Community-scale-metabolic-modelling-in-AD), a genome-scale metabolic model of an organism or community that the file does not name: 3 reactions and 10 genes.
The model file names no subsystems; reactions are grouped by the subsystem or pathway that their identifiers have in BiGG, VMH, KEGG or MetaCyc, so a group may be only a fragment of its pathway.

reaction | equation | compartment | EC | gene rule | PMID
ATP:D-fructose-1-phosphate 6-phosphotransferase | ATP + D-fructose-1-phosphate → ADP + H+ + D-fructose-1,6-bisphosphate | cytosol | 2.7.1.56 | bin34_IDBA_re-assembly_contigs.fa_assembly.RAST.CDS.663_mRNA and bin34_IDBA_re-assembly_contigs.fa_assembly.RAST.CDS.663 | -
D-Fructose 1-phosphate D-glyceraldehyde-3-phosphate-lyase | D-fructose-1-phosphate ⇌ Glycerone-phosphate + D-Glyceraldehyde | cytosol | 4.1.2.13 | bin34_IDBA_re-assembly_contigs.fa_assembly.RAST.CDS.1648_mRNA and bin34_IDBA_re-assembly_contigs.fa_assembly.RAST.CDS.1648 and bin34_IDBA_re-assembly_contigs.fa_assembly.RAST.CDS.483_mRNA and bin34_IDBA_re-assembly_contigs.fa_assembly.RAST.CDS.483 | -
D-Mannose 6-phosphate 1,6-phosphomutase | D-mannose-6-phosphate ⇌ D-Mannose1-phosphate | cytosol | 5.4.2.8 | bin34_IDBA_re-assembly_contigs.fa_assembly.RAST.CDS.1541 and bin34_IDBA_re-assembly_contigs.fa_assembly.RAST.CDS.826_mRNA and bin34_IDBA_re-assembly_contigs.fa_assembly.RAST.CDS.1541_mRNA and bin34_IDBA_re-assembly_contigs.fa_assembly.RAST.CDS.826 | -

Genes: bin34_IDBA_re-assembly_contigs.fa_assembly.RAST.CDS.663_mRNA, bin34_IDBA_re-assembly_contigs.fa_assembly.RAST.CDS.663, bin34_IDBA_re-assembly_contigs.fa_assembly.RAST.CDS.1648_mRNA, bin34_IDBA_re-assembly_contigs.fa_assembly.RAST.CDS.1648, bin34_IDBA_re-assembly_contigs.fa_assembly.RAST.CDS.483_mRNA, bin34_IDBA_re-assembly_contigs.fa_assembly.RAST.CDS.483, bin34_IDBA_re-assembly_contigs.fa_assembly.RAST.CDS.1541, bin34_IDBA_re-assembly_contigs.fa_assembly.RAST.CDS.826_mRNA, bin34_IDBA_re-assembly_contigs.fa_assembly.RAST.CDS.1541_mRNA, bin34_IDBA_re-assembly_contigs.fa_assembly.RAST.CDS.826

Subsystem: Fructose and mannose metabolism